408139.4 (emmamglass/ProbioticsAndWomensHealth): Limonene and pinene degradation
Organism: Leptospira kmetyi
8 reactions and 12 genes.
The model file names no subsystems; reactions are grouped by the subsystem or pathway that their identifiers have in BiGG, VMH, KEGG or MetaCyc, so a group may be only a fragment of its pathway.
The model names genes by KEGG entries, such as sphd:HY78_18285. These are probably homologs, not this organism's own genes.

- (+)-Limonene + NADPH + O2 + H+ => Limonene oxide + H2O + NADP in the cytosol. limonene,NADPH:oxygen oxidoreductase (EC 1.14.13.107), encoded by sphd:HY78_18285 or apra:G3A50_17825.
- Limonene + NADH + O2 + H+ => (4S)-Limonene-1,2-epoxide + H2O + NAD in the cytosol. (S)-limonene,NADH:oxygen oxidoreductase (EC 1.14.13.107), encoded by sphd:HY78_18285 or apra:G3A50_17825.
- NADH + O2 + H+ + (+)-Limonene => H2O + NAD + Limonene oxide in the cytosol. Limonene 1,2-Monooxygenase (EC 1.14.13.107), encoded by sphd:HY78_18285 or apra:G3A50_17825.
- NADPH + O2 + H+ + Limonene => H2O + NADP + (4S)-Limonene-1,2-epoxide in the cytosol. (S)-limonene,NADPH:oxygen oxidoreductase (EC 1.14.13.107), encoded by sphd:HY78_18285 or apra:G3A50_17825.
- Perillaldehyde + H2O + NAD <=> Perillic acid + NADH + 2 H+ in the cytosol. Aldehyde:NAD+ oxidoreductase (EC 1.2.1.3), encoded by lkm:EFP84_06865 or sld:T261_0279.
- cis-2-Methyl-5-isopropylhexa-2,5-dienoyl-CoA + H2O <=> 3-Hydroxy-2,6-dimethyl-5-methylene-heptanoyl-CoA in the cytosol. cis-2-Methyl-5-isopropylhexa-2,5-dienoyl-CoA hydro-lyase (EC 4.2.1.17), encoded by lmay:DPV73_08505 or lkm:EFP84_03625 or lis:LIL_10573 or lkm:EFP84_07185.
- trans-2-Methyl-5-isopropylhexa-2,5-dienoyl-CoA + H2O <=> 3-Hydroxy-2,6-dimethyl-5-methylene-heptanoyl-CoA in the cytosol. trans-2-Methyl-5-isopropylhexa-2,5-dienoyl-CoA hydro-lyase (EC 4.2.1.17), encoded by lmay:DPV73_08505 or lkm:EFP84_03625 or lis:LIL_10573 or lkm:EFP84_07185.
- (4S,7R)-4-Isopropenyl-7-methyl-2-oxo-oxepanone + H2O => (3S)-6-Hydroxy-3-isopropenyl-heptanoate + H+ in the cytosol. 4-isopropenyl-7-methyloxepan-2-one lactonohydrolase (EC 3.1.1.83), encoded by fll:EI427_11170 or lmoi:VV02_16325 or lmoi:VV02_08280 or lkm:EFP84_06965.